farnesylcysteine salvage pathway in an organism or community that the file does not name
Subsystem of metacyc_16_0_correct_with_REVERSE (sthiele/pyasp), a genome-scale metabolic model of an organism or community that the file does not name. It holds 3 reactions.
The model file names no subsystems; reactions are grouped by the subsystem or pathway that their identifiers have in BiGG, VMH, KEGG or MetaCyc, so a group may be only a fragment of its pathway.

1. FC lyase
   S-(2E,6E)-farnesyl-L-cysteine: C18H31NO2S + oxygen: O2 + H2O: H2O => (2E,6E)-farnesal: C15H24O + L-cysteine: C3H7NO2S + hydrogen peroxide: H2O2  (CCO-CYTOSOL)

2. CTP:2-trans,6-trans-farnesol O-phosphotransferase
   (2E,6E)-farnesol: C15H26O + CTP: C9H12N3O14P3 => H+: H + 2-trans,-6-trans-farnesyl monophosphate: C15H25O4P + CDP: C9H12N3O11P2  (CCO-CYTOSOL)

3. CTP:farnesyl-phosphate phosphotransferase
   2-trans,-6-trans-farnesyl monophosphate: C15H25O4P + CTP: C9H12N3O14P3 => (2E,6E)-farnesyl diphosphate: C15H25O7P2 + CDP: C9H12N3O11P2  (CCO-CYTOSOL)